Vitamin B6 metabolism in Klebsiella sp MS 92 3
Subsystem of AGORA2 Klebsiella sp MS 92 3, a genome-scale metabolic model of Klebsiella sp MS 92 3, version 2.01. It holds 13 reactions and 14 genes.
Reactions are grouped by the subsystem they have in other AGORA2 strains.

1. Erythrose 4-phosphate dehydrogenase (E4PD), EC 1.2.1.72
   D-Erythrose 4-phosphate + H2O + NAD+ ⇌ 4-Phospho-D-erythronate + 2 H+ + NADH  (cytoplasm)
   Genes: HMPREF9538_RS10930 or HMPREF9538_RS01700 or HMPREF9538_RS12925 or HMPREF9538_RS05720

2. Erythronate 4-phosphate (4per) dehydrogenase (PERD), EC 1.1.1.290
   4-Phospho-D-erythronate + NAD+ ⇌ H+ + NADH + 2-Oxo-3-hydroxy-4-phosphobutanoate  (cytoplasm)
   Genes: HMPREF9538_RS25055

3. O-Phospho-4-hydroxy-L-threonine:2-oxoglutarate aminotransferase (OHPBAT), EC 2.6.1.52
   L-glutamate + 2-Oxo-3-hydroxy-4-phosphobutanoate ⇌ 2-Oxoglutarate + O-Phospho-4-hydroxy-L-threonine  (cytoplasm)
   Genes: HMPREF9538_RS02660

4. 4-Hydroxy-L-threonine synthase (4HTHRS), EC 4.2.3.1
   H2O + O-Phospho-4-hydroxy-L-threonine → 4-Hydroxy-L-threonine + phosphate  (cytoplasm)
   Genes: HMPREF9538_RS18970

5. NAD-dependent threonine 4-phosphate dehydrogenase (PHTHRDH), EC 1.1.1.262
   NAD+ + O-Phospho-4-hydroxy-L-threonine ⇌ 2-Amino-3-oxo-4-phosphonooxybutyrate + H+ + NADH  (cytoplasm)
   Genes: HMPREF9538_RS08645 or HMPREF9538_RS21735 or HMPREF9538_RS12490

6. pyridoxine 5-phosphate synthase (PDX5PSYN), EC 2.6.99.2
   3-Amino-2-oxopropyl phosphate + 1-deoxy-D-xylulose 5-phosphate → 2 H2O + H+ + Pyridoxine 5-phosphate + phosphate  (cytoplasm)
   Genes: HMPREF9538_RS10690

7. Pyridoxine 5-Phosphate Oxidase (PDX5PO), EC 1.4.3.5
   O2 + Pyridoxine 5-phosphate → Hydrogen peroxide + Pyridoxal 5-phosphate  (cytoplasm)
   Genes: HMPREF9538_RS0128605

8. pyridoxine 5-phosphate oxidase (anaerboic (PDX5PO2), EC 1.4.3.5
   NAD+ + Pyridoxine 5-phosphate → H+ + NADH + Pyridoxal 5-phosphate  (cytoplasm)

9. Pyridoxine biosynthesis glutamine amidotransferase (PLPS), EC 2.4.2.-
   Glyceraldehyde 3-phosphate + L-glutamine + D-ribulose 5-phosphate(2-) → L-glutamate + 3 H2O + H+ + phosphate + Pyridoxal 5-phosphate  (cytoplasm)

10. Pyridoxamine Kinase (PYDAMK), EC 2.7.1.35
   ATP + Pyridoxamine → ADP + H+ + Pyridoxamine 5-phosphate  (cytoplasm)
   Genes: HMPREF9538_RS01090 or HMPREF9538_RS03265

11. Pyridoxamine 5-Phosphate Oxidase (PYAM5POr), EC 1.4.3.5
   H2O + O2 + Pyridoxamine 5-phosphate → Hydrogen peroxide + Ammonium + Pyridoxal 5-phosphate  (cytoplasm)
   Genes: HMPREF9538_RS0128605

12. Pyridoxal Kinase (PYDXK), EC 2.7.1.35
   ATP + Pyridoxal → ADP + H+ + Pyridoxal 5-phosphate  (cytoplasm)
   Genes: HMPREF9538_RS01090 or HMPREF9538_RS03265

13. Pyridoxine Kinase (PYDXNK), EC 2.7.1.35
   ATP + Pyridoxine → ADP + H+ + Pyridoxine 5-phosphate  (cytoplasm)
   Genes: HMPREF9538_RS01090 or HMPREF9538_RS03265

Genes: HMPREF9538_RS18970, HMPREF9538_RS10930, HMPREF9538_RS01700, HMPREF9538_RS12925, HMPREF9538_RS05720, HMPREF9538_RS02660, HMPREF9538_RS0128605, HMPREF9538_RS10690, HMPREF9538_RS25055, HMPREF9538_RS08645, HMPREF9538_RS21735, HMPREF9538_RS12490, HMPREF9538_RS01090, HMPREF9538_RS03265